Vitamin B6 metabolism in Pseudomonas protegens CHA0
Subsystem of KBase model GCF_000397205.1, a genome-scale metabolic model of Pseudomonas protegens CHA0. It holds 12 reactions and 10 genes.
The model file names no subsystems; reactions are grouped by the subsystem or pathway that their identifiers have in BiGG, VMH, KEGG or MetaCyc, so a group may be only a fragment of its pathway.

- 1-deoxy-D-xylulose5-phosphate + 3-Amino-2-oxopropyl phosphate → 2 H2O + Phosphate + H+ + Pyridoxine phosphate in the cytosol. pyridoxine 5'-phosphate synthase (EC 2.6.99.2), encoded by PFLCHA0_RS05455.
- ATP + Pyridoxol ⇌ ADP + H+ + Pyridoxine phosphate in the cytosol. ATP:pyridoxine 5'-phosphotransferase (EC 2.7.1.-, 2.7.1.35), encoded by PFLCHA0_RS30560.
- O2 + Pyridoxine phosphate → Pyridoxal phosphate + H2O2 in the cytosol. Pyridoxine 5-phosphate:oxygen oxidoreductase (deaminating) (EC 1.4.3.5), encoded by PFLCHA0_RS06585.
- ATP + Pyridoxal ⇌ ADP + Pyridoxal phosphate + H+ in the cytosol. ATP:pyridoxal 5'-phosphotransferase (EC 2.7.1.35), encoded by PFLCHA0_RS30560.
- H2O + NAD + D-Erythrose4-phosphate → NADH + 2 H+ + 4-Phosphoerythronate in the cytosol. D-erythrose 4-phosphate:NAD+ oxidoreductase (EC 1.2.1.72), encoded by PFLCHA0_RS23450 or PFLCHA0_RS28615.
- NAD + 4-Phosphoerythronate ⇌ NADH + H+ + 2-Oxo-3-hydroxy-4-phosphobutanoate in the cytosol. 4-phospho-D-erythronate:NAD+ 2-oxidoreductase (EC 1.1.1.290), encoded by PFLCHA0_RS09950.
- 2-Oxoglutarate + 4-(Phosphonooxy)-threonine ⇌ L-Glutamate + 2-Oxo-3-hydroxy-4-phosphobutanoate in the cytosol. O-Phospho-4-hydroxy-L-threonine:2-oxoglutarate aminotransferase (EC 2.6.1.52), encoded by PFLCHA0_RS21910.
- NAD + 4-(Phosphonooxy)-threonine ⇌ NADH + H+ + 2-Amino-3-oxo-4-phosphonooxybutyrate in the cytosol. NAD-dependent threonine 4-phosphate dehydrogenase (EC 1.1.1.262), encoded by PFLCHA0_RS27920.
- H2O + 4-(Phosphonooxy)-threonine → Phosphate + 4-Hydroxy-L-threonine in the cytosol. O-Phospho-4-hydroxy-L-threonine phospho-lyase (adding water) (EC 4.2.3.1), encoded by PFLCHA0_RS05605 and PFLCHA0_RS19345.
- ATP + PM ⇌ ADP + H+ + Pyridoxamine phosphate in the cytosol. ATP:pyridoxal 5'-phosphotransferase (EC 2.7.1.35), encoded by PFLCHA0_RS30560.
- H2O + O2 + Pyridoxamine phosphate → NH3 + Pyridoxal phosphate + H2O2 in the cytosol. Pyridoxamine-5'-phosphate:oxygen oxidoreductase (deaminating) (EC 1.4.3.5), encoded by PFLCHA0_RS06585.
- L-Glutamine + Glyceraldehyde3-phosphate + D-Ribulose5-phosphate → 3 H2O + Phosphate + Pyridoxal phosphate + L-Glutamate + H+ in the cytosol. Pyridoxal 5-phosphate synthase, no gene assigned.